Path2Models BMID000000141479: Sulfur metabolism
Organism: Helicobacter pylori (strain J99 / ATCC 700824)
2 reactions and 4 genes.
The model assigns no subsystems; reactions are grouped by the KEGG pathway of their KEGG reaction, so a group may be only a fragment of its pathway. Arrows are two-way because the pipeline did not curate directions.

- acetate + L-cysteine zwitterion <-> O-acetyl-L-serine zwitterion + hydrogen sulfide in the intracellular. O3-acetyl-L-serine:hydrogen-sulfide 2-amino-2-carboxyethyltransferase (EC 2.5.1.47, 2.5.1.49, 2.5.1.65, 4.2.99.8), encoded by jhp0099 or MetaCyc_GJB9_106_MONOMER.
- CoA + O-acetyl-L-serine zwitterion <-> acetyl-CoA(4-) + L-serine in the intracellular. acetyl-CoA:L-serine O-acetyltransferase (EC 2.3.1.30), encoded by jhp1133 or MetaCyc_GJB9_1168_MONOMER.

Genes: jhp0099, MetaCyc_GJB9_106_MONOMER, jhp1133, MetaCyc_GJB9_1168_MONOMER